Amino sugar and nucleotide sugar metabolism - Yersinia enterocolitica WA
KEGG pathway yew00520
Organism: Yersinia enterocolitica WA (Prokaryotes > Bacteria > Enterobacteria > Yersinia)
The steps and any description are KEGG's general ones. This genome's genes are matched to them by orthology.
Class: Metabolism > Glycan biosynthesis and metabolism

UDP-MurNAc biosynthesis, Fru-6P => UDP-MurNAc (module M00995, complete in this genome)
Step 1: D-Fructose 6-phosphate => D-Glucosamine 6-phosphate. L-Glutamine + D-Fructose 6-phosphate <=> L-Glutamate + D-Glucosamine 6-phosphate (R00768, EC 2.6.1.16). Catalysed by glutamine---fructose-6-phosphate transaminase (isomerizing): glmS (CH47_3523).
Step 2: D-Glucosamine 6-phosphate <=> alpha-D-Glucosamine 1-phosphate. alpha-D-Glucosamine 1-phosphate <=> D-Glucosamine 6-phosphate (R02060, EC 5.4.2.10). Catalysed by phosphoglucosamine mutase: glmM (CH47_3045).
Step 3: alpha-D-Glucosamine 1-phosphate => N-Acetyl-alpha-D-glucosamine 1-phosphate. Acetyl-CoA + alpha-D-Glucosamine 1-phosphate <=> CoA + N-Acetyl-alpha-D-glucosamine 1-phosphate (R05332, EC 2.3.1.157). Catalysed by bifunctional UDP-N-acetylglucosamine pyrophosphorylase / glucosamine-1-phosphate N-acetyltransferase: glmU (CH47_3522).
Step 4: N-Acetyl-alpha-D-glucosamine 1-phosphate => UDP-N-acetyl-alpha-D-glucosamine. UTP + N-Acetyl-alpha-D-glucosamine 1-phosphate <=> Diphosphate + UDP-N-acetyl-alpha-D-glucosamine (R00416, EC 2.7.7.23). Catalysed by bifunctional UDP-N-acetylglucosamine pyrophosphorylase / glucosamine-1-phosphate N-acetyltransferase: glmU.
Step 5: UDP-N-acetyl-alpha-D-glucosamine => UDP-N-acetyl-3-(1-carboxyvinyl)-D-glucosamine. Phosphoenolpyruvate + UDP-N-acetyl-alpha-D-glucosamine <=> UDP-N-acetyl-3-(1-carboxyvinyl)-D-glucosamine + Orthophosphate (R00660, EC 2.5.1.7). Catalysed by UDP-N-acetylglucosamine 1-carboxyvinyltransferase: murA (CH47_4051).
Step 6: UDP-N-acetyl-3-(1-carboxyvinyl)-D-glucosamine => UDP-N-acetylmuramate. UDP-N-acetylmuramate + NAD+ <=> UDP-N-acetyl-3-(1-carboxyvinyl)-D-glucosamine + NADH + H+ (R03191, EC 1.3.1.98). Catalysed by UDP-N-acetylmuramate dehydrogenase: murB (CH47_3206). Alternatively: UDP-N-acetylmuramate + NADP+ <=> UDP-N-acetyl-3-(1-carboxyvinyl)-D-glucosamine + NADPH + H+ (R03192, EC 1.3.1.98). Catalysed by UDP-N-acetylmuramate dehydrogenase: murB.

UDP-Glc biosynthesis, Glc => UDP-Glc (module M00549, complete in this genome)
Step 1: alpha-D-Glucose => alpha-D-Glucose 6-phosphate. ATP + alpha-D-Glucose <=> ADP + alpha-D-Glucose 6-phosphate (R01786, EC 2.7.1.2). Catalysed by glucokinase: glk (CH47_626).
Step 2: alpha-D-Glucose 6-phosphate <=> D-Glucose 1-phosphate. D-Glucose 1-phosphate <=> alpha-D-Glucose 6-phosphate (R00959, EC 5.4.2.2). Catalysed by phosphoglucomutase: pgm (CH47_2328).
Step 3: D-Glucose 1-phosphate <=> UDP-glucose. UTP + D-Glucose 1-phosphate <=> Diphosphate + UDP-glucose (R00289, EC 2.7.7.9). Catalysed by UTP--glucose-1-phosphate uridylyltransferase: galU (CH47_2128), galU (CH47_2129).

GDP-Man biosynthesis, Fru-6P => GDP-Man (module M01000, complete in this genome)
Step 1: D-Fructose 6-phosphate <=> D-Mannose 6-phosphate. D-Mannose 6-phosphate <=> D-Fructose 6-phosphate (R00772, EC 5.3.1.8). Catalysed by mannose-6-phosphate isomerase: manA (CH47_1451), manA (CH47_3633).
Step 2: D-Mannose 6-phosphate <=> D-Mannose 1-phosphate (R01818, EC 5.4.2.8). Catalysed by phosphomannomutase: CH47_2447.
Step 3: D-Mannose 1-phosphate <=> GDP-mannose. GTP + D-Mannose 1-phosphate <=> Diphosphate + GDP-mannose (R00885, EC 2.7.7.13). Catalysed by mannose-1-phosphate guanylyltransferase: CH47_2448.

UDP-Gal biosynthesis, Gal => UDP-Gal (module M00554, complete in this genome)
Step 1: alpha-D-Galactose => alpha-D-Galactose 1-phosphate. ATP + alpha-D-Galactose <=> ADP + alpha-D-Galactose 1-phosphate (R01092, EC 2.7.1.6). Catalysed by galactokinase: galK (CH47_2274).
Step 2: alpha-D-Galactose 1-phosphate <=> UDP-alpha-D-galactose. UDP-glucose + alpha-D-Galactose 1-phosphate <=> D-Glucose 1-phosphate + UDP-alpha-D-galactose (R00955, EC 2.7.7.12). Catalysed by UDPglucose--hexose-1-phosphate uridylyltransferase: galT (CH47_2273).

Further reactions
  1,6-Anhydro-N-acetyl-beta-muramate => N-Acetylmuramic acid 6-phosphate. ATP + 1,6-Anhydro-N-acetyl-beta-muramate + H2O <=> ADP + N-Acetylmuramic acid 6-phosphate (R12755, EC 2.7.1.170). Catalysed by anhydro-N-acetylmuramic acid kinase: anmK (CH47_1574).
  UDP-glucose => UDP-glucuronate. UDP-glucose + H2O + 2 NAD+ <=> UDP-glucuronate + 2 NADH + 2 H+ (R00286, EC 1.1.1.22). Catalysed by UDPglucose 6-dehydrogenase: CH47_1671.
  N-Acetyl-D-glucosamine => N-Acetyl-D-glucosamine 6-phosphate. ATP + N-Acetyl-D-glucosamine <=> ADP + N-Acetyl-D-glucosamine 6-phosphate (R01201, EC 2.7.1.59). Catalysed by N-acetylglucosamine kinase: CH47_1110.
  UDP-glucose <=> UDP-alpha-D-galactose (R00291, EC 5.1.3.2). Catalysed by UDP-glucose 4-epimerase: galE (CH47_2272), galE (CH47_2446).
  D-Glucosamine 6-phosphate => D-Fructose 6-phosphate. D-Glucosamine 6-phosphate + H2O <=> D-Fructose 6-phosphate + Ammonia (R00765, EC 3.5.99.6). Catalysed by glucosamine-6-phosphate deaminase: nagB (CH47_2341).
  UDP-N-acetyl-alpha-D-glucosamine <=> UDP-N-acetyl-D-mannosamine (R00420, EC 5.1.3.14). Catalysed by UDP-N-acetylglucosamine 2-epimerase (non-hydrolysing): CH47_3314.
  N-Acetyl-D-mannosamine => N-Acetyl-D-mannosamine 6-phosphate. ATP + N-Acetyl-D-mannosamine <=> ADP + N-Acetyl-D-mannosamine 6-phosphate (R02705, EC 2.7.1.60). Catalysed by N-acylmannosamine kinase: nanK (CH47_588).
  N-Acetyl-D-mannosamine 6-phosphate <=> N-Acetyl-D-glucosamine 6-phosphate. N-Acetyl-D-glucosamine 6-phosphate <=> N-Acetyl-D-mannosamine 6-phosphate (R02087, EC 5.1.3.9). Catalysed by N-acylglucosamine-6-phosphate 2-epimerase: CH47_587.
  N-Acetyl-D-glucosamine 6-phosphate => D-Glucosamine 6-phosphate. N-Acetyl-D-glucosamine 6-phosphate + H2O <=> D-Glucosamine 6-phosphate + Acetate (R02059, EC 3.5.1.25). Catalysed by N-acetylglucosamine-6-phosphate deacetylase: nagA (CH47_2342).
  N-Acetyl-D-glucosamine => N-Acetyl-D-glucosamine 6-phosphate. Protein N(pi)-phospho-L-histidine + N-Acetyl-D-glucosamine <=> Protein histidine + N-Acetyl-D-glucosamine 6-phosphate (R05199, EC 2.7.1.193). Catalysed by sugar PTS system EIIA component: crr (CH47_601); N-acetylglucosamine PTS system EIICBA or EIICB component: nagE (CH47_2340).
  Chitobiose => N-Acetyl-D-glucosamine. Chitobiose + H2O <=> 2 N-Acetyl-D-glucosamine (R00022, EC 3.2.1.52). Catalysed by beta-N-acetylhexosaminidase: nagZ (CH47_1102), CH47_4112; hexosaminidase: chb (CH47_2336).
  N-Acetylmuramic acid 6-phosphate <=> N-Acetyl-D-glucosamine 6-phosphate. (R)-Lactate + N-Acetyl-D-glucosamine 6-phosphate <=> N-Acetylmuramic acid 6-phosphate + H2O (R08555, EC 4.2.1.126). Catalysed by N-acetylmuramic acid 6-phosphate etherase: murQ (CH47_4110), murQ (CH47_442).
  N-Acetylmuramate => N-Acetylmuramic acid 6-phosphate. N-Acetylmuramate + Protein N(pi)-phospho-L-histidine <=> N-Acetylmuramic acid 6-phosphate + Protein histidine (R08559, EC 2.7.1.192). Catalysed by sugar PTS system EIIA component: crr; N-acetylmuramic acid PTS system EIICB component: murP (CH47_4109).
  alpha-D-Glucose 6-phosphate <=> beta-D-Fructose 6-phosphate (R02740, EC 5.3.1.9). Catalysed by glucose-6-phosphate isomerase: pgi (CH47_3866).
  alpha-D-Glucose 6-phosphate <=> D-Fructose 6-phosphate (R13199, EC 5.3.1.9). Catalysed by glucose-6-phosphate isomerase: pgi.
  D-Glucose 1-phosphate <=> ADP-glucose. ATP + D-Glucose 1-phosphate <=> Diphosphate + ADP-glucose (R00948, EC 2.7.7.27). Catalysed by glucose-1-phosphate adenylyltransferase: glgC (CH47_1943), glgC (CH47_3721).
  D-Glucose 1-phosphate <=> CDP-glucose. CTP + D-Glucose 1-phosphate <=> Diphosphate + CDP-glucose (R00956, EC 2.7.7.33). Catalysed by glucose-1-phosphate cytidylyltransferase: rfbF (CH47_2462).
  D-Glucose 1-phosphate => dTDP-glucose. dTTP + D-Glucose 1-phosphate <=> Diphosphate + dTDP-glucose (R02328, EC 2.7.7.24). Catalysed by glucose-1-phosphate thymidylyltransferase: rfbA (CH47_3311).
  D-Mannose => D-Mannose 6-phosphate. Protein N(pi)-phospho-L-histidine + D-Mannose <=> Protein histidine + D-Mannose 6-phosphate (R02630, EC 2.7.1.191). Catalysed by mannose PTS system EIIAB component: manX (CH47_1175); mannose PTS system EIIC component: CH47_1174; mannose PTS system EIID component: CH47_1173.
  D-Fructose => D-Fructose 6-phosphate. ATP + D-Fructose <=> ADP + D-Fructose 6-phosphate (R00760, EC 2.7.1.4). Catalysed by fructokinase: CH47_2553, CH47_2922, CH47_3625.
  D-Glucose => alpha-D-Glucose 6-phosphate. Protein N(pi)-phospho-L-histidine + D-Glucose <=> Protein histidine + alpha-D-Glucose 6-phosphate (R02738, EC 2.7.1.199). Catalysed by sugar PTS system EIIA component: crr; glucose PTS system EIICB or EIICBA component: ptsG (CH47_1092); maltose/glucose PTS system EIICB component: CH47_1447.

Modules complete in this genome
  UDP-Glc biosynthesis, Glc => UDP-Glc (M00549)
  UDP-Gal biosynthesis, Gal => UDP-Gal (M00554)
  UDP-GlcNAc biosynthesis, prokaryotes, Fru-6P => UDP-GlcNAc (M00909)
  UDP-MurNAc biosynthesis, Fru-6P => UDP-MurNAc (M00995)
  GDP-Man biosynthesis, Fru-6P => GDP-Man (M01000)
